Cardiolipin Biosynthesis CL(a-13:0/23:0/24:0/i-24:0) (SMP0288110)

Organism: Homo sapiens
Category: Metabolite Pathway / Metabolic

Description
Cardiolipin (CL) is an important component of the inner mitochondrial membrane where it constitutes about 20% of the total lipid composition. It is essential for the optimal function of numerous enzymes that are involved in mitochondrial energy metabolism (Wikipedia). Cardiolipin biosynthesis occurs mainly in the mitochondria, but there also exists an alternative synthesis route for CDP-diacylglycerol that takes place in the endoplasmic reticulum. This second route may supplement this pathway. All membrane-localized enzymes are coloured dark green in the image. First, dihydroxyacetone phosphate (or glycerone phosphate) from glycolysis is used by the cytosolic enzyme glycerol-3-phosphate dehydrogenase [NAD(+)] to synthesize sn-glycerol 3-phosphate. Second, the mitochondrial outer membrane enzyme glycerol-3-phosphate acyltransferase esterifies an acyl-group to the sn-1 position of sn-glycerol 3-phosphate to form 1-acyl-sn-glycerol 3-phosphate (lysophosphatidic acid or LPA). Third, the enzyme 1-acyl-sn-glycerol-3-phosphate acyltransferase converts LPA into phosphatidic acid (PA or 1,2-diacyl-sn-glycerol 3-phosphate) by esterifying an acyl-group to the sn-2 position of the glycerol backbone. PA is then transferred to the inner mitochondrial membrane to continue cardiolipin synthesis. Fourth, magnesium-dependent phosphatidate cytidylyltransferase catalyzes the conversion of PA into CDP-diacylglycerol. Fifth, CDP-diacylglycerol--glycerol-3-phosphate 3-phosphatidyltransferase synthesizes phosphatidylglycerophosphate (PGP). Sixth, phosphatidylglycerophosphatase and protein-tyrosine phosphatase dephosphorylates PGP to form phosphatidylglycerol (PG). Last, cardiolipin synthase catalyzes the synthesis of cardiolipin by transferring a phosphatidyl group from a second CDP-diacylglycerol to PG. It requires a divalent metal cation cofactor.

Reactions among these elements
1. Dihydroxyacetone phosphate + NADH => Glycerol 3-phosphate + NAD; catalyst: Glycerol-3-phosphate dehydrogenase [NAD(+)], cytoplasmic (GPD1)
2. Anteisotridecanoyl-CoA + Glycerol 3-phosphate => Coenzyme A + LysoPA(a-13:0/0:0); catalyst: Glycerol-3-phosphate acyltransferase (GPAM)

Proteins
Glycerol-3-phosphate dehydrogenase [NAD(+)], cytoplasmic (GPD1, P21695); 1-Acyl-sn-glycerol-3-phosphate acyltransferase epsilon (AGPAT5, Q9NUQ2); Phosphatidate cytidylyltransferase 2 (CDS2, O95674); CDP-diacylglycerol--glycerol-3-phosphate 3-phosphatidyltransferase, mitochondrial (PGS1, Q32NB8); Phosphatidylglycerophosphatase and protein-tyrosine phosphatase 1 (PTPMT1, Q8WUK0); Cardiolipin synthase (CRLS1, Q9UJA2); Glycerol-3-phosphate acyltransferase

Genes in the diagram
GPAM

Metabolites
Anteisotridecanoyl-CoA; Coenzyme A; Cytidine monophosphate; Cytidine triphosphate; Dihydroxyacetone phosphate; Glycerol 3-phosphate; Hydrogen Ion; LysoPA(a-13:0/0:0); NAD; NADH; PG(16:0/16:0); Phosphate; Pyrophosphate; Water

References
PMID 16678169, PMID 21173190, PMID 22409430, PMID 18238778, PMID 24549054, PMID 7772607, PMID 14702039, PMID 17974005